# Lipopolysaccharide biosynthesis - Neisseria meningitidis 8013 (serogroup C)
KEGG pathway nmt00540
Organism: Neisseria meningitidis 8013 (serogroup C) (Prokaryotes > Bacteria > Betaproteobacteria > Neisseria)
Derived from the reference map by orthology, which does not show that the pathway is active here.
Class: Metabolism > Glycan biosynthesis and metabolism

[KDO2-lipid A biosynthesis, Raetz pathway, LpxL-LpxM type (module M00060, partly present)]
(1) UDP-N-acetyl-alpha-D-glucosamine => UDP-3-O-(3-hydroxytetradecanoyl)-N-acetylglucosamine. (3R)-3-Hydroxytetradecanoyl-[acyl-carrier protein] + UDP-N-acetyl-alpha-D-glucosamine <=> Acyl-carrier protein + UDP-3-O-(3-hydroxytetradecanoyl)-N-acetylglucosamine (R04567, EC 2.3.1.129). Catalysed by UDP-N-acetylglucosamine acyltransferase: lpxA (NMV_0195).
(2) UDP-3-O-(3-hydroxytetradecanoyl)-N-acetylglucosamine => UDP-3-O-(3-hydroxytetradecanoyl)-D-glucosamine. UDP-3-O-(3-hydroxytetradecanoyl)-N-acetylglucosamine + H2O <=> UDP-3-O-(3-hydroxytetradecanoyl)-D-glucosamine + Acetate (R04587, EC 3.5.1.108). Catalysed by UDP-3-O-[3-hydroxymyristoyl] N-acetylglucosamine deacetylase: lpxC (NMV_0017).
(3) UDP-3-O-(3-hydroxytetradecanoyl)-D-glucosamine => UDP-2,3-bis(3-hydroxytetradecanoyl)glucosamine. UDP-3-O-(3-hydroxytetradecanoyl)-D-glucosamine + (3R)-3-Hydroxytetradecanoyl-[acyl-carrier protein] <=> UDP-2,3-bis(3-hydroxytetradecanoyl)glucosamine + Acyl-carrier protein (R04550, EC 2.3.1.191). Catalysed by UDP-3-O-[3-hydroxymyristoyl] glucosamine N-acyltransferase: lpxD (NMV_0197).
(4) UDP-2,3-bis(3-hydroxytetradecanoyl)glucosamine => Lipid X. UDP-2,3-bis(3-hydroxytetradecanoyl)glucosamine + H2O <=> UMP + Lipid X (R04549, EC 3.6.1.54). Catalysed by UDP-2,3-diacylglucosamine hydrolase: lpxH (NMV_1881).
(5) UDP-2,3-bis(3-hydroxytetradecanoyl)glucosamine + Lipid X => Lipid A disaccharide. UDP-2,3-bis(3-hydroxytetradecanoyl)glucosamine + Lipid X <=> UDP + Lipid A disaccharide (R04606, EC 2.4.1.182). Catalysed by lipid-A-disaccharide synthase: lpxB (NMV_0218).
(6) Lipid A disaccharide => 2,3,2'3'-Tetrakis(3-hydroxytetradecanoyl)-D-glucosaminyl-1,6-beta-D-glucosamine 1,4'-bisphosphate. ATP + Lipid A disaccharide <=> ADP + 2,3,2'3'-Tetrakis(3-hydroxytetradecanoyl)-D-glucosaminyl-1,6-beta-D-glucosamine 1,4'-bisphosphate (R04657, EC 2.7.1.130). Catalysed by tetraacyldisaccharide 4'-kinase: lpxK (NMV_1727).
(7) 2,3,2'3'-Tetrakis(3-hydroxytetradecanoyl)-D-glucosaminyl-1,6-beta-D-glucosamine 1,4'-bisphosphate => 3-Deoxy-D-manno-octulosonyl-lipid IV(A). 2,3,2'3'-Tetrakis(3-hydroxytetradecanoyl)-D-glucosaminyl-1,6-beta-D-glucosamine 1,4'-bisphosphate + CMP-3-deoxy-D-manno-octulosonate <=> 3-Deoxy-D-manno-octulosonyl-lipid IV(A) + CMP (R04658, EC 2.4.99.12). Catalysed by 3-deoxy-D-manno-octulosonic-acid transferase: kdtA (NMV_0015).
(8) 3-Deoxy-D-manno-octulosonyl-lipid IV(A) => KDO2-lipid IVA. 3-Deoxy-D-manno-octulosonyl-lipid IV(A) + CMP-3-deoxy-D-manno-octulosonate <=> KDO2-lipid IVA + CMP (R05074, EC 2.4.99.13). Catalysed by 3-deoxy-D-manno-octulosonic-acid transferase: kdtA.
(9) KDO2-lipid IVA => Lauroyl-KDO2-lipid IV(A). Dodecanoyl-[acyl-carrier protein] + KDO2-lipid IVA <=> Lauroyl-KDO2-lipid IV(A) + Acyl-carrier protein (R05146, EC 2.3.1.241). Catalysed by Kdo2-lipid IVA lauroyltransferase/acyltransferase: NMV_0976, NMV_1961.
(10) Lauroyl-KDO2-lipid IV(A) => KDO2-lipid A. Reaction R05075. No gene is listed for this step.

[Further reactions]
  1-Dephospho-KDO2-lipid A => 1-PEtN-KDO2-lipid A. Phosphatidylethanolamine + 1-Dephospho-KDO2-lipid A <=> Diacylglycerol + 1-PEtN-KDO2-lipid A (R12202, EC 2.7.8.43). Catalysed by lipid A ethanolaminephosphotransferase: NMV_0745.
  KDO2-lipid A => KDO2-lipid A 1-(2-aminoethyl diphosphate). Phosphatidylethanolamine + KDO2-lipid A <=> Diacylglycerol + KDO2-lipid A 1-(2-aminoethyl diphosphate) (R11555, EC 2.7.8.43). Catalysed by lipid A ethanolaminephosphotransferase: NMV_0745.
  KDO2-lipid A 1-(2-aminoethyl diphosphate) => KDO2-lipid A 1,4'-bis(2-aminoethyl diphosphate). Phosphatidylethanolamine + KDO2-lipid A 1-(2-aminoethyl diphosphate) <=> Diacylglycerol + KDO2-lipid A 1,4'-bis(2-aminoethyl diphosphate) (R11557, EC 2.7.8.43). Catalysed by lipid A ethanolaminephosphotransferase: NMV_0745.
  Octadecanoyl-[acyl-carrier protein] + H. pylori KDO2-lipid IVA <=> Stearoyl-KDO2-lipid IVA + Acyl-carrier protein (R12193, EC 2.3.1.-). Catalysed by Kdo2-lipid IVA lauroyltransferase/acyltransferase: NMV_0976, NMV_1961.
  3-Deoxy-D-manno-octulosonyl-lipid IV(A) + CMP-3-deoxy-D-manno-octulosonate <=> Di[3-deoxy-D-manno-octulosonyl]-lipid IV(A) + CMP (R06285, EC 2.4.99.13). Catalysed by 3-deoxy-D-manno-octulosonic-acid transferase: kdtA.

[Other genes on the map]
  rfaC (NMV_2370): lipooligosaccharide alpha-1,5 heptosyltransferase I [K02841; EC 2.4.99.23]
  rfaF (NMV_0862): ADP-heptose:LPS heptosyltransferase II [K02843; EC 2.4.99.24]
